One subsystem of KBase model GCF_001483865.1, a genome-scale metabolic model of Roseateles depolymerans: 3 reactions and 3 genes.
The model file names no subsystems; reactions are grouped by the subsystem or pathway that their identifiers have in BiGG, VMH, KEGG or MetaCyc, so a group may be only a fragment of its pathway.

- ATP + Acetate ⇌ ADP + Acetylphosphate in the cytosol. ATP:acetate phosphotransferase (EC 2.7.2.1, 2.7.2.15), encoded by RD2015_RS00730. KEGG R00315.
- Phosphate + Acetyl-CoA ⇌ CoA + Acetylphosphate in the cytosol. acetyl-CoA:phosphate acetyltransferase (EC 2.3.1.8), encoded by RD2015_RS00735. KEGG R00230.
- O2 + 2-Oxoglutarate + Taurine → CO2 + Succinate + Sulfite + Aminoacetaldehyde in the cytosol. Taurine, 2-oxoglutarate:O2 oxidoreductase (sulfite-forming) (EC 1.14.11.17), encoded by RD2015_RS00345. KEGG R05320.

Subsystem: Taurine and hypotaurine metabolism